A KEGG organism pathway
Organism: Chlamydia trachomatis E/SotonE8 (Prokaryotes > Bacteria > Chlamydiota > Chlamydia)
Genes are placed on KEGG's reference pathway by orthology. The organism may not use every step.

Reaction sequence 1
1. Glycerone phosphate <=> D-Glyceraldehyde 3-phosphate. D-Glyceraldehyde 3-phosphate <=> Glycerone phosphate (R01015, EC 5.3.1.1). Catalysed by triosephosphate isomerase (TIM): SOTONE8_00348.
2. D-Glyceraldehyde 3-phosphate <=> 3-Phospho-D-glyceroyl phosphate. D-Glyceraldehyde 3-phosphate + Orthophosphate + NAD+ <=> 3-Phospho-D-glyceroyl phosphate + NADH + H+ (R01061, EC 1.2.1.12). Catalysed by glyceraldehyde 3-phosphate dehydrogenase (phosphorylating): SOTONE8_00542.
3. 3-Phospho-D-glyceroyl phosphate <=> 3-Phospho-D-glycerate. ATP + 3-Phospho-D-glycerate <=> ADP + 3-Phospho-D-glyceroyl phosphate (R01512, EC 2.7.2.3). Catalysed by phosphoglycerate kinase: SOTONE8_00743.
4. 3-Phospho-D-glycerate <=> 2-Phospho-D-glycerate. 2-Phospho-D-glycerate <=> 3-Phospho-D-glycerate (R01518, EC 5.4.2.11). Catalysed by 2,3-bisphosphoglycerate-dependent phosphoglycerate mutase: SOTONE8_00773.
5. 2-Phospho-D-glycerate <=> Phosphoenolpyruvate. 2-Phospho-D-glycerate <=> Phosphoenolpyruvate + H2O (R00658, EC 4.2.1.11). Catalysed by enolase 1/2/3: SOTONE8_00625.
6. Phosphoenolpyruvate => Pyruvate. ATP + Pyruvate <=> ADP + Phosphoenolpyruvate (R00200, EC 2.7.1.40). Catalysed by pyruvate kinase: SOTONE8_00353.

Reaction sequence 2
1. Pyruvate + Thiamin diphosphate => 2-(alpha-Hydroxyethyl)thiamine diphosphate. Pyruvate + Thiamin diphosphate <=> 2-(alpha-Hydroxyethyl)thiamine diphosphate + CO2 (R00014, EC 1.2.4.1). Catalysed by pyruvate dehydrogenase E1 component subunit alpha: SOTONE8_00259; pyruvate dehydrogenase E1 component subunit beta: SOTONE8_00260.
2. 2-(alpha-Hydroxyethyl)thiamine diphosphate + Enzyme N6-(lipoyl)lysine <=> [Dihydrolipoyllysine-residue acetyltransferase] S-acetyldihydrolipoyllysine + Thiamin diphosphate (R03270, EC 1.2.4.1). Catalysed by pyruvate dehydrogenase E1 component subunit alpha: SOTONE8_00259; pyruvate dehydrogenase E1 component subunit beta: SOTONE8_00260.
3. [Dihydrolipoyllysine-residue acetyltransferase] S-acetyldihydrolipoyllysine <=> Acetyl-CoA + Enzyme N6-(dihydrolipoyl)lysine. Acetyl-CoA + Enzyme N6-(dihydrolipoyl)lysine <=> CoA + [Dihydrolipoyllysine-residue acetyltransferase] S-acetyldihydrolipoyllysine (R02569, EC 2.3.1.12). Catalysed by pyruvate dehydrogenase E2 component (dihydrolipoyllysine-residue acetyltransferase): SOTONE8_00261.
* Alternative to steps 1-3: Pyruvate => Acetyl-CoA. Pyruvate + CoA + NAD+ <=> Acetyl-CoA + CO2 + NADH + H+ (R00209, EC 1.2.1.104). Catalysed by pyruvate dehydrogenase E1 component subunit alpha: SOTONE8_00259; pyruvate dehydrogenase E1 component subunit beta: SOTONE8_00260; dihydrolipoyl dehydrogenase: SOTONE8_00595; pyruvate dehydrogenase E2 component (dihydrolipoyllysine-residue acetyltransferase): SOTONE8_00261.
4. Enzyme N6-(dihydrolipoyl)lysine <=> Enzyme N6-(lipoyl)lysine. Enzyme N6-(dihydrolipoyl)lysine + NAD+ <=> Enzyme N6-(lipoyl)lysine + NADH + H+ (R07618, EC 1.8.1.4). Catalysed by dihydrolipoyl dehydrogenase: SOTONE8_00595.

Reaction sequence 3 (genes listed for only part of it)
1. alpha-D-Glucose => alpha-D-Glucose 6-phosphate. Reaction R01786 or R02189 or R09085. No gene is listed for this step.
2. alpha-D-Glucose 6-phosphate <=> D-Fructose 6-phosphate (R13199, EC 5.3.1.9). Catalysed by glucose-6-phosphate isomerase: SOTONE8_00403.
3. D-Fructose 6-phosphate => D-Fructose 1,6-bisphosphate. ATP + D-Fructose 6-phosphate <=> ADP + D-Fructose 1,6-bisphosphate (R00756, EC 2.7.1.11). Catalysed by 6-phosphofructokinase 1: SOTONE8_00215.
4. D-Fructose 1,6-bisphosphate <=> Glycerone phosphate + D-Glyceraldehyde 3-phosphate (R01068, EC 4.1.2.13). Catalysed by fructose-bisphosphate aldolase, class I: SOTONE8_00227.
5. Glycerone phosphate <=> D-Glyceraldehyde 3-phosphate. Reaction R01015 (SOTONE8_00348), as in step 1 of reaction sequence 1.
6. D-Glyceraldehyde 3-phosphate <=> 3-Phospho-D-glyceroyl phosphate. Reaction R01061 (SOTONE8_00542), as in step 2 of reaction sequence 1.
7. 3-Phospho-D-glyceroyl phosphate <=> 3-Phospho-D-glycerate. Reaction R01512 (SOTONE8_00743), as in step 3 of reaction sequence 1.
8. 3-Phospho-D-glycerate <=> 2-Phospho-D-glycerate. Reaction R01518 (SOTONE8_00773), as in step 4 of reaction sequence 1.
9. 2-Phospho-D-glycerate <=> Phosphoenolpyruvate. Reaction R00658 (SOTONE8_00625), as in step 5 of reaction sequence 1.
10. Phosphoenolpyruvate => Pyruvate. Reaction R00200 (SOTONE8_00353), as in step 6 of reaction sequence 1.

Reaction sequence 4 (genes listed for only part of it)
1. Oxaloacetate => Phosphoenolpyruvate. GTP + Oxaloacetate <=> GDP + Phosphoenolpyruvate + CO2 (R00431, EC 4.1.1.32). Catalysed by phosphoenolpyruvate carboxykinase (GTP): SOTONE8_00761. Alternatively: ITP + Oxaloacetate <=> IDP + Phosphoenolpyruvate + CO2 (R00726, EC 4.1.1.32). Catalysed by phosphoenolpyruvate carboxykinase (GTP): SOTONE8_00761.
2. Phosphoenolpyruvate <=> 2-Phospho-D-glycerate. Reaction R00658 (SOTONE8_00625), as in step 5 of reaction sequence 1.
3. 2-Phospho-D-glycerate <=> 3-Phospho-D-glycerate. Reaction R01518 (SOTONE8_00773), as in step 4 of reaction sequence 1.
4. 3-Phospho-D-glycerate <=> 3-Phospho-D-glyceroyl phosphate. Reaction R01512 (SOTONE8_00743), as in step 3 of reaction sequence 1.
5. 3-Phospho-D-glyceroyl phosphate <=> D-Glyceraldehyde 3-phosphate. Reaction R01061 (SOTONE8_00542), as in step 2 of reaction sequence 1.
6. D-Glyceraldehyde 3-phosphate <=> Glycerone phosphate. Reaction R01015 (SOTONE8_00348), as in step 1 of reaction sequence 1.
7. Glycerone phosphate + D-Glyceraldehyde 3-phosphate <=> D-Fructose 1,6-bisphosphate. Reaction R01068 (SOTONE8_00227), as in step 4 of reaction sequence 3.
8. D-Fructose 1,6-bisphosphate => D-Fructose 6-phosphate. Reaction R00762. No gene is listed for this step.

Further reactions
* alpha-D-Glucose 6-phosphate <=> beta-D-Glucose 6-phosphate (R02739, EC 5.3.1.9). Catalysed by glucose-6-phosphate isomerase: SOTONE8_00403.
* alpha-D-Glucose 6-phosphate <=> beta-D-Fructose 6-phosphate (R02740, EC 5.3.1.9). Catalysed by glucose-6-phosphate isomerase: SOTONE8_00403.
* D-Fructose 6-phosphate <=> D-Fructose 1,6-bisphosphate. Diphosphate + D-Fructose 6-phosphate <=> Orthophosphate + D-Fructose 1,6-bisphosphate (R00764, EC 2.7.1.90). Catalysed by diphosphate-dependent phosphofructokinase: SOTONE8_00217.

The pathway described above: Glycolysis / Gluconeogenesis - Chlamydia trachomatis E/SotonE8
KEGG pathway ctrs00010
Class: Metabolism > Carbohydrate metabolism

Modules complete in this genome
* Glycolysis, core module involving three-carbon compounds (M00002)
* Pyruvate oxidation, pyruvate => acetyl-CoA (M00307)
